Tyrosine, Tryptophan, and Phenylalanine Metabolism in an organism or community that the file does not name
Subsystem of Ecoli_WT_BlockedRemoved (lasillje/MSC-Thermo), a genome-scale metabolic model of an organism or community that the file does not name. It holds 19 reactions.
The model file names no subsystems; reactions are grouped by the subsystem or pathway that their identifiers have in BiGG, VMH, KEGG or MetaCyc, so a group may be only a fragment of its pathway.

- D-Erythrose 4-phosphate + H2O + Phosphoenolpyruvate <=> 2-Dehydro-3-deoxy-D-arabino-heptonate 7-phosphate + Phosphate in the cytosol. 3-deoxy-D-arabino-heptulosonate 7-phosphate synthetase (EC 2.5.1.54), no gene assigned.
- 2-Dehydro-3-deoxy-D-arabino-heptonate 7-phosphate <=> 3-Dehydroquinate + Phosphate in the cytosol. 3-dehydroquinate synthase (EC 4.2.3.4), no gene assigned.
- 2-Oxoglutarate + phe-L <=> glu-L + Phenylpyruvate in the cytosol. Phenylalanine transaminase (EC 2.6.1.1, 2.6.1.5, 2.6.1.57), no gene assigned.
- Chorismate + gln-L <=> Anthranilate + glu-L + Pyruvate + H+ in the cytosol. Anthranilate synthase (EC 4.1.3.27), no gene assigned.
- Anthranilate + 5-Phospho-alpha-D-ribose 1-diphosphate <=> Diphosphate + N-(5-Phospho-D-ribosyl)anthranilate + 0.88946 H+ in the cytosol. Anthranilate phosphoribosyltransferase (EC 2.4.2.18), no gene assigned.
- N-(5-Phospho-D-ribosyl)anthranilate <=> 1-(2-Carboxyphenylamino)-1-deoxy-D-ribulose 5-phosphate in the cytosol. Phosphoribosylanthranilate isomerase (irreversible) (EC 5.3.1.24), no gene assigned.
- 1-(2-Carboxyphenylamino)-1-deoxy-D-ribulose 5-phosphate <=> C'-(3-Indolyl)-glycerol 3-phosphate + co2tot in the cytosol. Indole-3-glycerol-phosphate synthase (EC 4.1.1.48), no gene assigned.
- C'-(3-Indolyl)-glycerol 3-phosphate + ser-L + 0.168064 H+ <=> Glyceraldehyde 3-phosphate + H2O + trp-L in the cytosol. Tryptophan synthase (indoleglycerol phosphate) (EC 4.2.1.20), no gene assigned.
- C'-(3-Indolyl)-glycerol 3-phosphate <=> Glyceraldehyde 3-phosphate + Indole in the cytosol. Tryptophan synthase (indoleglycerol phosphate) (EC 4.1.2.8, 4.2.1.20), no gene assigned.
- H2O + trp-L <=> Indole + Ammonia + Pyruvate + 0.107943 H+ in the cytosol. Tryptophanase (L-tryptophan) (EC 4.1.99.1), no gene assigned.
- Indole + ser-L + 0.168064 H+ <=> H2O + trp-L in the cytosol. Tryptophan synthase (indole) (EC 4.2.1.122, 4.2.1.20), no gene assigned.
- NAD+ + Prephenate + H2O <=> 3-(4-Hydroxyphenyl)pyruvate + co2tot + NADH + 1.10032 H+ in the cytosol. Prephenate dehydrogenase (EC 1.3.1.12), no gene assigned.
- 2-Oxoglutarate + tyr-L + 0.00170245 H+ <=> 3-(4-Hydroxyphenyl)pyruvate + glu-L in the cytosol. Tyrosine transaminase (EC 2.6.1.1, 2.6.1.5, 2.6.1.57), no gene assigned.
- Prephenate <=> co2tot + Phenylpyruvate in the cytosol. Prephenate dehydratase (EC 4.2.1.51, 4.2.1.91), no gene assigned.
- 3-Dehydroshikimate + NADPH + H+ <=> NADP+ + Shikimate in the cytosol. Shikimate dehydrogenase (EC 1.1.1.25, 1.1.1.282), no gene assigned.
- ATP C10H12N5O13P3 + Shikimate <=> ADP C10H12N5O10P2 + Shikimate 5-phosphate + H+ in the cytosol. Shikimate kinase (EC 2.7.1.71), no gene assigned.
- Phosphoenolpyruvate + Shikimate 5-phosphate <=> 5-O-(1-Carboxyvinyl)-3-phosphoshikimate + Phosphate in the cytosol. 3-phosphoshikimate 1-carboxyvinyltransferase (EC 2.5.1.19), no gene assigned.
- 5-O-(1-Carboxyvinyl)-3-phosphoshikimate <=> Chorismate + Phosphate in the cytosol. Chorismate synthase (EC 4.2.3.5), no gene assigned.
- Chorismate <=> Prephenate in the cytosol. Chorismate mutase (EC 5.4.99.5), no gene assigned.